One subsystem of Burkholderia.gladioli_11_model (LanCong07/maize), a genome-scale metabolic model of Burkholderia gladioli: 19 reactions and 5 genes.
The model file names no subsystems; reactions are grouped by the subsystem or pathway that their identifiers have in BiGG, VMH, KEGG or MetaCyc, so a group may be only a fragment of its pathway.

- AMP + ATP ⇌ 2 ADP in the cytosol. Adenylate kinase (EC 2.7.4.3), no gene assigned.
- 2 ATP + H+ → P1,P4-Bis(5'-adenosyl) tetraphosphate + Diphosphate in the cytosol. Ap4A synthetase (EC 2.7.7), encoded by bin3_IDBA_re_assembly_contigs_fa_51.
- P1,P4-Bis(5'-adenosyl) tetraphosphate + H2O → 2 ADP + 2 H+ in the cytosol. Ap4A hydrolase (EC 3.6.1.41), no gene assigned.
- ATP + DTMP ⇌ ADP + DTDP in the cytosol. DTMP kinase (EC 2.7.4.12, 2.7.4.13, 2.7.4.9), no gene assigned.
- DTDP + H+ + Phosphoenolpyruvate → DTTP + Pyruvate in the cytosol. RE2954, no gene assigned.
- ATP + GMP ⇌ ADP + GDP in the cytosol. Guanylate kinase (GMP:ATP) (EC 2.7.4.8), no gene assigned.
- H2O + Hypoxanthine + NAD+ → H+ + NADH + Xanthine in the cytosol. Hypoxanthine dehydrogenase (EC 1.17.1.4), encoded by bin3_IDBA_re_assembly_contigs_fa_26 or bin3_IDBA_re_assembly_contigs_fa_46.
- H2O + NAD+ + Xanthine → H+ + NADH + Urate in the cytosol. Xanthine dehydrogenase (EC 1.17.1.4), encoded by bin3_IDBA_re_assembly_contigs_fa_26 or bin3_IDBA_re_assembly_contigs_fa_46.
- ATP + UDP ⇌ ADP + UTP in the cytosol. Nucleoside-diphosphate kinase (ATP:UDP) (EC 2.7.4.6), no gene assigned.
- H2O + IMP → Inosine + Phosphate in the cytosol. 5'-nucleotidase (IMP) (EC 3.1.3.5, 3.1.3.99), no gene assigned.
- GTP + H2O → GDP + H+ + Phosphate in the cytosol. Nucleoside-triphosphatase (GTP) (EC 3.6.1.15, 3.6.1.5, 3.6.5.1, 3.6.5.2, 3.6.5.3, 3.6.5.4, 3.6.5.5, 3.6.5.6), encoded by bin3_IDBA_re_assembly_contigs_fa_54.
- CTP + H2O → CMP + H+ + Diphosphate in the cytosol. Nucleoside triphosphate pyrophosphorylase (ctp) (EC 3.6.1.65, 3.6.1.8, 3.6.1.9), no gene assigned.
- ADP + Reduced thioredoxin → DADP + H2O + Oxidized thioredoxin in the cytosol. Ribonucleoside-diphosphate reductase (ADP) (EC 1.17.4.1), encoded by bin3_IDBA_re_assembly_contigs_fa_7.
- GDP + Reduced thioredoxin → DGDP + H2O + Oxidized thioredoxin in the cytosol. Ribonucleoside-diphosphate reductase (GDP) (EC 1.17.4.1), encoded by bin3_IDBA_re_assembly_contigs_fa_7.
- CDP + Reduced thioredoxin → DCDP + H2O + Oxidized thioredoxin in the cytosol. Ribonucleoside-diphosphate reductase (CDP) (EC 1.17.4.1), encoded by bin3_IDBA_re_assembly_contigs_fa_7.
- ATP + DCDP ⇌ ADP + DCTP in the cytosol. Nucleoside-diphosphate kinase (ATP:dCDP) (EC 2.7.4.6), no gene assigned.
- Reduced thioredoxin + UDP → DUDP + H2O + Oxidized thioredoxin in the cytosol. Ribonucleoside-diphosphate reductase (UDP) (EC 1.17.4.1), encoded by bin3_IDBA_re_assembly_contigs_fa_7.
- CTP + Reduced thioredoxin → DCTP + H2O + Oxidized thioredoxin in the cytosol. Ribonucleoside triphosphate reductase  CTP (EC 1.17.4.2), no gene assigned.
- ATP + UMP ⇌ ADP + UDP in the cytosol. UMP kinase (EC 2.7.4.14, 2.7.4.22, 2.7.4.4), no gene assigned.

Genes: bin3_IDBA_re_assembly_contigs_fa_51, bin3_IDBA_re_assembly_contigs_fa_26, bin3_IDBA_re_assembly_contigs_fa_46, bin3_IDBA_re_assembly_contigs_fa_54, bin3_IDBA_re_assembly_contigs_fa_7

Subsystem: Nucleotide Salvage Pathway